Nitrogen metabolism in Paenibacillus odorifer
Subsystem of KBase model GCF_000758725.1, a genome-scale metabolic model of Paenibacillus odorifer. It holds 6 reactions and 8 genes.
The model file names no subsystems; reactions are grouped by the subsystem or pathway that their identifiers have in BiGG, VMH, KEGG or MetaCyc, so a group may be only a fragment of its pathway.

- 3 NADH + 5 H+ + Nitrite -> 2 H2O + 3 NAD + NH3 in the cytosol. ammonium-hydroxide:NADP+ oxidoreductase (EC 1.6.6.-, 1.7.1.15, 1.7.1.4), encoded by PODO_RS10185 or (nirD and nirB and nirD and nirB).
- H+ + H2CO3 <-> H2O + CO2 in the cytosol. carbonate hydro-lyase (carbon-dioxide-forming) (EC 4.2.1.1), encoded by PODO_RS18205.
- NADH + 2 O2 + 2 NO <-> NAD + H+ + 2 Nitrate in the cytosol. nitric oxide, NAD(P)H2:oxygen oxidoreductase (EC 1.14.12.17), encoded by hmpA.
- NADPH + 2 O2 + 2 NO <-> NADP + H+ + 2 Nitrate in the cytosol. nitric oxide, NADPH2:oxygen oxidoreductase (EC 1.14.12.17), encoded by hmpA.
- 16 H2O + 16 ATP + N2 + 8 Reducedferredoxin <-> 16 ADP + 16 Phosphate + 2 NH3 + 6 H+ + 8 Oxidizedferredoxin + H2 in the cytosol. reduced ferredoxin:dinitrogen oxidoreductase (ATP-hydrolysing) (EC 1.18.6.1), encoded by nifD or nifK or nifH.
- 3 NADPH + 5 H+ + Nitrite -> 2 H2O + 3 NADP + NH3 in the cytosol. Nitrite reductase (NAD(P)H) (EC 1.7.1.4), encoded by (nirB and nirB) or PODO_RS10185 or (nirD and nirD).

Genes: PODO_RS10185, nirD, nirB, PODO_RS18205, hmpA, nifD, nifK, nifH